One subsystem of Onion_yellows_phytoplasma_OY-M_SEED_model (yw595/SEED), a genome-scale metabolic model of Onion yellows phytoplasma: 9 reactions and 4 genes.
The model file names no subsystems; reactions are grouped by the subsystem or pathway that their identifiers have in BiGG, VMH, KEGG or MetaCyc, so a group may be only a fragment of its pathway.

- ADP + trdrd => H2O + dADP + trdox in the cytosol. Ribonucleotide reductase: ADP (EC 1.17.4.1), encoded by peg.54 and peg.55.
- GDP + trdrd => H2O + dGDP + trdox in the cytosol. Ribonucleotide reductase: GDP (EC 1.17.4.1), encoded by peg.54 and peg.55.
- ATP + GTP <=> AMP + Guanosine 5'-triphosphate,3'-diphosphate in the cytosol. ATP:GTP 3'-pyrophosphotransferase (EC 2.7.6.5), encoded by peg.126.
- H2O + ATP => ADP + Phosphate + H+ in the cytosol. ATP phosphohydrolase (protein-secreting) (EC 3.6.1.3), spontaneous (no gene).
- H+ + 5-Hydroxy-2-oxo-4-ureido-2,5-dihydro-1H-imidazole-5-carboxylate => CO2 + (R)-Allantoin in the cytosol. rxn04457, spontaneous (no gene).
- H+ + 5-Hydroxy-2-oxo-4-ureido-2,5-dihydro-1H-imidazole-5-carboxylate => CO2 + Allantoin in the cytosol. rxn04456 (EC 4.1.1.-), spontaneous (no gene).
- ATP + Adenosine <=> ADP + AMP in the cytosol. ATP:adenosine 5'-phosphotransferase (EC 2.7.1.74), encoded by GAPFILLING.
- ATP + Guanosine <=> ADP + GMP in the cytosol. ATP:inosine 5'-phosphotransferase (EC 2.7.1.73), encoded by GAPFILLING.
- H2O + dGMP => Phosphate + H+ + Deoxyguanosine in the cytosol. 2'-Deoxyguanosine 5'-monophosphate phosphohydrolase (EC 3.1.3.5), encoded by GAPFILLING.

Subsystem: Purine metabolism